Methionine Metabolism in Peptoniphilus grossensis 35 6 1
Subsystem of EMBL GEMs Peptoniphilus grossensis 35 6 1, a genome-scale metabolic model of Peptoniphilus grossensis 35 6 1. It holds 13 reactions and 10 genes.
The model file names no subsystems; reactions are grouped by the subsystem or pathway that their identifiers have in BiGG, VMH, KEGG or MetaCyc, so a group may be only a fragment of its pathway.

1. Homoserine O trans acetylase (HSERTA), EC 2.3.1.31
   Acetyl-CoA + L-Homoserine ⇌ Coenzyme A + O Acetyl L homoserine  (cytosol)
   Genes: WP_075659939.1

2. O acetylhomoserine  thiol  lyase (AHSERL2), EC 2.5.1.49
   Hydrogen sulfide + O Acetyl L homoserine → Acetate + H+ + L-Homocysteine  (cytosol)
   Genes: WP_075658979.1

3. Adenosylhomocysteinase (AHCi), EC 3.3.1.1
   S-Adenosyl-L-homocysteine + H2O ⇌ Adenosine + L-Homocysteine  (cytosol)

4. Cystathionine beta synthase (CYSTS), EC 4.2.1.22
   L-Homocysteine + L-Serine → L-Cystathionine + H2O  (cytosol)

5. Cystathionine b-lyase (CYSTL), EC 4.4.1.8
   L-Cystathionine + H2O → L-Homocysteine + Ammonium + Pyruvate  (cytosol)
   Genes: WP_075659201.1 or WP_075659472.1

6. Homoserine O-succinyltransferase (HSST), EC 2.3.1.46
   L-Homoserine + Succinyl-CoA → Coenzyme A + O-Succinyl-L-homoserine  (cytosol)
   Genes: WP_075659939.1

7. Cytosine 5 methyltransferase (CYTOM), EC 2.1.1.37
   S-Adenosyl-L-methionine + Cytosine ⇌ S-Adenosyl-L-homocysteine + H+ + 5-Methylcytosine  (cytosol)
   Genes: WP_075659823.1

8. Methionine adenosyltransferase (METAT), EC 2.5.1.6
   ATP + H2O + L-Methionine → S-Adenosyl-L-methionine + Phosphate + Diphosphate  (cytosol)
   Genes: WP_075660168.1 or WP_075660244.1

9. Methionine g lyase (METGL), EC 4.4.1.11
   H2O + L-Methionine → 2-Oxobutanoate + Ammonium + Methanethiol  (cytosol)
   Genes: WP_075658813.1 or WP_075660184.1

10. Methionine oxidation (spontaneous) (METOX1s)
   Hydrogen peroxide + L-Methionine → H2O + L-Methionine Sulfoxide  (cytosol)
   Genes: none (spontaneous)

11. L-methionine-S-oxide reductase (METSOXR1), EC 1.8.4.14
   L-Methionine Sulfoxide + Reduced thioredoxin → H2O + L-Methionine + Oxidized thioredoxin  (cytosol)
   Genes: WP_075659684.1

12. Methionine oxidation 2 (spontaneous) (METOX2s)
   Hydrogen peroxide + L-Methionine → H2O + L-methionine-R-sulfoxide  (cytosol)
   Genes: none (spontaneous)

13. L-methionine-R-sulfoxide reductase (METSOXR2), EC 1.8.4.14
   L-methionine-R-sulfoxide + Reduced thioredoxin → H2O + L-Methionine + Oxidized thioredoxin  (cytosol)
   Genes: WP_075659684.1